# Vitamin B6 metabolism - Bacillus sp. SDLI1
KEGG pathway bacs00750
Organism: Bacillus sp. SDLI1 (Prokaryotes > Bacteria > Bacilli > Bacillus)
Derived from the reference map by orthology, which does not show that the pathway is active here.
Class: Metabolism > Metabolism of cofactors and vitamins

Reactions:
* 2-Oxo-3-hydroxy-4-phosphobutanoate <=> O-Phospho-4-hydroxy-L-threonine. O-Phospho-4-hydroxy-L-threonine + 2-Oxoglutarate <=> 2-Oxo-3-hydroxy-4-phosphobutanoate + L-Glutamate (R05085, EC 2.6.1.52). Catalysed by phosphoserine aminotransferase: AUL54_05470.
* D-Ribose 5-phosphate + D-Glyceraldehyde 3-phosphate + L-Glutamine => Pyridoxal phosphate. D-Ribose 5-phosphate + D-Glyceraldehyde 3-phosphate + L-Glutamine <=> Pyridoxal phosphate + L-Glutamate + 3 H2O + Orthophosphate (R10089, EC 4.3.3.6). Catalysed by pyridoxal 5'-phosphate synthase pdxS subunit: AUL54_10690; pyridoxal 5'-phosphate synthase pdxT subunit: AUL54_10685.
* O-Phospho-4-hydroxy-L-threonine => 4-Hydroxy-L-threonine. O-Phospho-4-hydroxy-L-threonine + H2O <=> 4-Hydroxy-L-threonine + Orthophosphate (R05086, EC 4.2.3.1). Catalysed by threonine synthase: AUL54_15030.
* Pyridoxal => Pyridoxal phosphate. ATP + Pyridoxal <=> ADP + Pyridoxal phosphate (R00174, EC 2.7.1.35). Catalysed by pyridoxine kinase: AUL54_12095.
* Pyridoxine => Pyridoxine phosphate. ATP + Pyridoxine <=> ADP + Pyridoxine phosphate (R01909, EC 2.7.1.35). Catalysed by pyridoxine kinase: AUL54_12095.
* Pyridoxamine => Pyridoxamine phosphate. ATP + Pyridoxamine <=> ADP + Pyridoxamine phosphate (R02493, EC 2.7.1.35). Catalysed by pyridoxine kinase: AUL54_12095.

Modules complete in this genome:
* Pyridoxal phosphate biosynthesis, R5P + glyceraldehyde-3P + glutamine => pyridoxal-P (M00916)
